Calvin-Benson-Bassham cycle in an organism or community that the file does not name
Subsystem of SRR22360825_bin.2 (ParkinsonLab/Chicken_microbiome), a genome-scale metabolic model of an organism or community that the file does not name. It holds 21 reactions and 4 genes.

1. D-Fructose-1,6-bisphosphate 1-phosphohydrolase, EC 3.1.3.11
   H2O + D-fructose-1,6-bisphosphate => Phosphate + D-fructose-6-phosphate  (cytosol)
   Genes: k141_124375_1_1512

2. D-Fructose 6-phosphate:D-glyceraldehyde-3-phosphate glycolaldehyde transferase, EC 2.2.1.1
   D-fructose-6-phosphate + Glyceraldehyde3-phosphate <=> D-Xylulose5-phosphate + D-Erythrose4-phosphate  (cytosol)
   Genes: k141_106319_5_1591

3. D-Ribulose-5-phosphate 3-epimerase, EC 5.1.3.1
   D-Ribulose5-phosphate <=> D-Xylulose5-phosphate  (cytosol)
   Genes: k141_131506_2140_1490

4. Sedoheptulose-7-phosphate:D-glyceraldehyde-3-phosphate glycolaldehyde transferase, EC 2.2.1.1
   Glyceraldehyde3-phosphate + Sedoheptulose7-phosphate <=> ribose-5-phosphate + D-Xylulose5-phosphate  (cytosol)
   Genes: k141_106319_5_1591

5. D-ribose-5-phosphate aldose-ketose-isomerase, EC 5.3.1.6
   ribose-5-phosphate <=> D-Ribulose5-phosphate  (cytosol)

6. D-ribose-5-phosphate aldose-ketose-isomerase, EC 5.3.1.6
   alpha-D-Ribose 5-phosphate <=> D-Ribulose5-phosphate  (cytosol)

7. sedoheptulose-7-phosphate:D-glyceraldehyde-3-phosphate glycolaldehydetransferase, EC 2.2.1.1
   ribose-5-phosphate + Aminofructose 6-phosphate <=> Sedoheptulose7-phosphate + Iminoerythrose 4-phosphate  (cytosol)
   Genes: k141_106319_5_1591

8. D-Sedoheptulose-7-phosphate:thiamin diphosphate glycolaldehydetransferase, EC 2.2.1.1
   Sedoheptulose7-phosphate + TPP <=> ribose-5-phosphate + 2-(1,2-Dihydroxyethyl)-TPP  (cytosol)
   Genes: k141_106319_5_1591

9. D-xylulose-5-phosphate:thiamin diphosphate glycolaldehydetransferase, EC 2.2.1.1
   D-Xylulose5-phosphate + TPP <=> Glyceraldehyde3-phosphate + 2-(1,2-Dihydroxyethyl)-TPP  (cytosol)
   Genes: k141_106319_5_1591

10. D-glyceraldehyde-3-phosphate aldose-ketose-isomerase, EC 5.3.1.1
   Glyceraldehyde3-phosphate <=> Glycerone-phosphate  (cytosol)
   Genes: k141_165819_1019_282

11. D-fructose-1,6-bisphosphate D-glyceraldehyde-3-phosphate-lyase (glycerone-phosphate-forming), EC 4.1.2.13, 4.1.2.7
   D-fructose-1,6-bisphosphate <=> Glyceraldehyde3-phosphate + Glycerone-phosphate  (cytosol)

12. Sedoheptulose 1,7-bisphosphate D-glyceraldehyde-3-phosphate-lyase, EC 4.1.2.13, 4.1.2.7
   Sedoheptulose 1,7-bisphosphate <=> Glycerone-phosphate + D-Erythrose4-phosphate  (cytosol)

13. D-Fructose 1-phosphate D-glyceraldehyde-3-phosphate-lyase, EC 4.1.2.13, 4.1.2.7
   D-fructose-1-phosphate <=> Glycerone-phosphate + D-Glyceraldehyde  (cytosol)

14. beta-D-fructose-1,6-bisphosphate D-glyceraldehyde-3-phosphate-lyase (glycerone-phosphate-forming), EC 4.1.2.13, 4.1.2.7
   1,6-di-O-phosphonato-beta-D-fructofuranose <=> Glyceraldehyde3-phosphate + Glycerone-phosphate  (cytosol)

15. Sedoheptulose-7-phosphate:D-glyceraldehyde-3-phosphate glycolaldehyde transferase, EC 2.2.1.1
   Glyceraldehyde3-phosphate + Sedoheptulose7-phosphate <=> D-Xylulose5-phosphate + alpha-D-Ribose 5-phosphate  (cytosol)
   Genes: k141_106319_5_1591

16. beta-D-Fructose 6-phosphate:D-glyceraldehyde-3-phosphate glycolaldehyde transferase, EC 2.2.1.1
   Glyceraldehyde3-phosphate + 6-O-phosphonato-beta-D-fructofuranose <=> D-Xylulose5-phosphate + D-Erythrose4-phosphate  (cytosol)
   Genes: k141_106319_5_1591

17. sedoheptulose-7-phosphate:D-glyceraldehyde-3-phosphate glycolaldehydetransferase, EC 2.2.1.1
   Aminofructose 6-phosphate + alpha-D-Ribose 5-phosphate <=> Sedoheptulose7-phosphate + Iminoerythrose 4-phosphate  (cytosol)
   Genes: k141_106319_5_1591

18. D-Sedoheptulose-7-phosphate:thiamin diphosphate glycolaldehydetransferase, EC 2.2.1.1
   Sedoheptulose7-phosphate + TPP <=> 2-(1,2-Dihydroxyethyl)-TPP + alpha-D-Ribose 5-phosphate  (cytosol)
   Genes: k141_106319_5_1591

19. beta-D-Fructose 1,6-bisphosphate 1-phosphohydrolase, EC 3.1.3.11
   H2O + 1,6-di-O-phosphonato-beta-D-fructofuranose => Phosphate + 6-O-phosphonato-beta-D-fructofuranose  (cytosol)
   Genes: k141_124375_1_1512

20. Fructose-bisphosphatase, EC 3.1.3.11
   H2O + 1,6-di-O-phosphonato-beta-D-fructofuranose => Phosphate + D-fructose-6-phosphate  (cytosol)
   Genes: k141_124375_1_1512

21. Ribulose Phosphate 3 Epimerase, EC 5.1.3.1
   L-ribulose-5-phosphate <=> L-Xylulose 5-phosphate  (cytosol)
   Genes: k141_131506_2140_1490